1196179.3 (emmamglass/PATHGENN): Cysteine and methionine metabolism
Organism: Listeria monocytogenes serotype 1/2a str. 99-6370
27 reactions and 34 genes.
The model file names no subsystems; reactions are grouped by the subsystem or pathway that their identifiers have in BiGG, VMH, KEGG or MetaCyc, so a group may be only a fragment of its pathway.
The model names genes by KEGG entries, such as tvu:AB849_006125. These are probably homologs, not this organism's own genes.

reaction | equation | compartment | EC | gene rule | PMID
3-Mercaptolactate:NAD+ oxidoreductase | 3-Mercaptolactate + NAD ⇌ Mercaptopyruvate + NADH + H+ | cytosol | 1.1.1.27 | tvu:AB849_006125 or lmn:LM5578_1814 or lmo:lmo1534 or lmo:lmo0210 | -
CGT | L-Glutamate + Mercaptopyruvate ⇌ 2-Oxoglutarate + L-Cysteine | cytosol | 2.6.1.1, 2.6.1.3 | pfu:PF0522 or lmn:LM5578_2098 | -
2-keto-4-methylthiobutyrate transamination | 4-methylthio 2-oxobutyrate + L-Glutamate ⇌ 2-Oxoglutarate + L-Methionine | cytosol | 2.6.1.5, 2.6.1.57 | lmn:LM5578_0332 or mdv:C5Q96_00430 | -
L-Cysteate:2-oxoglutarate aminotransferase | L-Cysteate + 2-Oxoglutarate ⇌ 3-Sulfopyruvate + L-Glutamate | cytosol | 2.6.1.1 | pfu:PF0522 or lmn:LM5578_2098 | -
3-Sulfino-L-Alanine:2-Oxoglutarate Aminotransferase | 3-Sulfinoalanine + 2-Oxoglutarate ⇌ 3-Sulfinopyruvate + L-Glutamate | cytosol | 2.6.1.1 | pfu:PF0522 or lmn:LM5578_2098 | -
L-methionine:oxidized-thioredoxin S-oxidoreductase | L-Methionine + H2O + trdox ⇌ L-Methionine S-oxide + trdrd | cytosol | 1.8.4.13, 1.8.4.14 | lmo:lmo1595 | -
Methionine Adenosyltransferase | H2O + ATP + L-Methionine → Phosphate + PPi + S-Adenosyl-L-methionine + H+ | cytosol | 2.5.1.6 | lmn:LM5578_1811 | -
DNA (cytosine-5-)-methyltransferase | DNA cytosine + S-Adenosyl-L-methionine ⇌ DNA 5-methylcytosine + S-Adenosyl-homocysteine + H+ | cytosol | 2.1.1.37 | ebh:BSEPE_1405 or mbh:MMB_0688 or mgy:MGMSRv2__4029 or ank:AnaeK_3948 | -
S-Adenosyl-L-homocysteine homocysteinylribohydrolase | H2O + S-Adenosyl-homocysteine ⇌ S-Ribosylhomocysteine + Adenine | cytosol | 3.2.2.9 | lmo:lmo1494 | -
5'-methylthioadenosine nucleosidase | 5-Methylthioadenosine + H2O ⇌ 5-Methylthio-D-ribose + Adenine | cytosol | 3.2.2.16, 3.2.2.9 | lmo:lmo1494 | -
S-Methyl-5'-Thioadenosine:Phosphate S-Methyl-5-Thio-Alpha-D-Ribosyl-Transferase | methylthioribose-1-phosphate + Adenine → Phosphate + 5-Methylthioadenosine | cytosol | 2.4.2.28 | thef:E1B22_09150 | -
S-(5-deoxy-D-ribos-5-yl)-L-homocysteine homocysteine-lyase[(4S)-4,5-dihydroxypentan-2,3-dione-forming] | S-Ribosylhomocysteine → N-(3-Oxododecanoyl)homoserine lactone + Homocysteine | cytosol | 4.4.1.21 | lmn:LM5578_1426 | -
5-Methyltetrahydropteroyltriglutamate---Homocysteine S-Methyltransferase | 5-Methyltetrahydropteroyltri-L-glutamate + Homocysteine → Tetrahydropteroyltri-L-glutamate + L-Methionine | cytosol | 2.1.1.14 | lmr:LMR479A_1780 or lmn:LM5578_0924 | -
5-Methyltetrahydrofolate:L-homocysteine S-methyltransferase | Homocysteine + 5-Methyltetrahydrofolate ⇌ L-Methionine + Tetrahydrofolate | cytosol | 2.1.1.13 | sagr:SAIL_20510 or daa:AKL17_2636 | -
L-Methionine methanethiol-lyase (deaminating) | H2O + L-Methionine → MTTL + NH3 + 2-Oxobutyrate | cytosol | 4.4.1.11 | rfr:Rfer_4139 | -
L-Cysteine Hydrogen-Sulfide-Lyase (Deaminating; Pyruvate-Forming) | H2O + L-Cysteine → NH3 + Pyruvate + H+ + H2S | cytosol | 4.1.99.1, 4.4.1.1, 4.4.1.28 | lmn:LM5578_2569 or lmn:LM5578_1826 or fia:NA23_01565 | -
L-Cystine L-Cysteine-Lyase (Deaminating) | L-Cystine + H2O ⇌ Thiocysteine + NH3 + Pyruvate | cytosol | 4.4.1.1, 4.4.1.8 | lmn:LM5578_2569 or lmn:LM5578_1826 or fia:NA23_01565 | -
O-Acetyl-L-Homoserine:Hydrogen Sulfide S-(3-Amino-3-Carboxypropyl)Transferase | H2S + O-Acetyl-L-homoserine → Homocysteine + Acetate | cytosol | 2.5.1.49, 4.2.99.10 | tpi:TREPR_0229 or lmo:lmo0595 | -
Cysteine Synthase | H2S + O-Acetyl-L-serine → Acetate + L-Cysteine | cytosol | 2.5.1.47, 2.5.1.65 | lmo:lmo0223 | -
O-Acetyl-L-Homoserine Succinate-Lyase (Adding Cysteine) | L-Cysteine + O-Acetyl-L-homoserine → Acetate + H+ + Cystathionine | cytosol | 2.5.1.48 | lmo:lmo1680 | -
O-Succinylhomoserine (Thiol)-Lyase | L-Cysteine + O-Succinyl-L-homoserine → Succinate + H+ + (2R)-2-azaniumyl-4-{[(2R)-2-azaniumyl-2-carboxylatoethyl]sulfanyl}butanoate | cytosol | 2.5.1.48, 4.2.99.9 | lmo:lmo1680 | -
Beta-cystathionase | (2R)-2-azaniumyl-4-{[(2R)-2-azaniumyl-2-carboxylatoethyl]sulfanyl}butanoate + H2O → NH3 + Pyruvate + Homocysteine | cytosol | 4.4.1.8 | lmn:LM5578_2569 or lmn:LM5578_1826 or fia:NA23_01565 | -
Serine Acetyltransferase | L-Serine + Acetyl-CoA ⇌ O-Acetyl-L-serine + CoA | cytosol | 2.3.1.30 | lmn:LM5578_0280 or mpl:Mpal_1220 | -
L-Serine hydro-lyase (deaminating) | L-Serine ⇌ Dehydroalanine + H2O | cytosol | 4.3.1.17 | lmn:LM5578_2014 or lmr:LMR479A_1923 | -
Homoserine O-Succinyltransferase | Succinyl-CoA + L-Homoserine → CoA + O-Succinyl-L-homoserine | cytosol | 2.3.1.46 | lmo:lmo0594 | -
METBALT-RXN | O-Succinyl-L-homoserine + H2O → NH3 + Succinate + H+ + 2-Oxobutyrate | cytosol | 2.5.1.48, 4.3.1.- | lmo:lmo1680 | -
Acetyl-CoA:L-homoserine O-acetyltransferase | Acetyl-CoA + L-Homoserine → CoA + O-Acetyl-L-homoserine | cytosol | 2.3.1.31 | lmo:lmo0594 | -

Genes: tvu:AB849_006125, lmn:LM5578_1814, lmo:lmo1534, lmo:lmo0210, lmn:LM5578_0280, mpl:Mpal_1220, lmo:lmo1595, ebh:BSEPE_1405, mbh:MMB_0688, mgy:MGMSRv2__4029, ank:AnaeK_3948, lmn:LM5578_0332, mdv:C5Q96_00430, tpi:TREPR_0229, lmo:lmo0595, lmo:lmo1494, lmr:LMR479A_1780, lmn:LM5578_0924, lmn:LM5578_1811, lmn:LM5578_2569, lmn:LM5578_1826, fia:NA23_01565, pfu:PF0522, lmn:LM5578_2098, sagr:SAIL_20510, daa:AKL17_2636, lmn:LM5578_2014, lmr:LMR479A_1923, thef:E1B22_09150, lmn:LM5578_1426, rfr:Rfer_4139, lmo:lmo1680, lmo:lmo0594, lmo:lmo0223